Organism: Saccharomyces cerevisiae
Category: Metabolite Pathway / Metabolic

## Description
The biosynthesis of cardiolipin (CL) begins in the endoplasmic reticulum. Glycerone phosphate interacts with an NADPH resulting in the release of NADP and glycerol 3-phosphate. Glycerol 3-phosphate reacts with glycerol-3-phosphate O-acyltransferase resulting in the release of 1-acyl-sn-glycerol 3-phosphate (lysophosphatidic acid or LysoPA). The resulting compound reacts with an acyl-CoA via lysophosphatidate acyltransferase, resulting in the release of a phosphatidic acid (PA or 1,2-diacyl-sn-glycerol 3-phosphate). Phosphatidic acid is transported to the mitochondrial outer membrane. Once in, it gets transported into the mitochondrial inner membrane. The phosphatidic acid reacts with cytidine triphosphate through a phosphatidate cytidyltransferase resulting in the release of a CDP-diacylglycerol (CDP-DG). The resulting compound reacts with a glycerol 3-phosphate through a CDP-diacylglycerol-glycerol-3-phosphate 3-phosphatidyltransferase resulting in the release of cytidine monophosphate and phosphatidylglycerophosphate (PGP). PGP reacts with phosphatidylglycerophosphatase GEP4 resulting in the release of phosphatidylglycerol (PG). PG reacts with a CDP-DG through a cardiolipin synthase resulting in the release of CL and cytidine monophosphate. Cardiolipin remodelling begins with the removal of an acyl chain to form 1-monolysocardiolipin (1-MLCL) via the lipase Cld1p. This is followed by the enzyme Taz1p transferring an acyl chain from a phospholipid (e.g. phosphatidylcholine) to reform cardiolipin.

## Reactions
1. Hydrogen Ion + Glycerone phosphate + NADPH => NADP + Glycerol 3-phosphate
2. (2E)-Hexadecenoyl-CoA + Glycerol 3-phosphate => Coenzyme A + 1-palmitoylglycerol 3-phosphate; catalysed by Glycerol-3-phosphate O-acyltransferase (GPT2, SCT1)
3. Palmityl-CoA + 1-palmitoylglycerol 3-phosphate => Coenzyme A + PA(15:0/16:0); catalysed by oleoyl-CoA: lysophosphatidate acyltransferase (LOA1, ALE1, TGL4, SLC1, TGL5)
4. Transport: PA(15:0/16:0) [Endoplasmic Reticulum] => PA(15:0/16:0) [Mitochondrial Outer Membrane]; transporter: ERMES COMPLEX (MMM1, MDM12, MDM10, MDM34)
5. Transport: PA(15:0/16:0) [Mitochondrial Outer Membrane] => PA(15:0/16:0) [Inner Membrane]; transporter: Ups1/Mdm35p heterodimer (UPS1, MDM35)
6. Cytidine triphosphate + Hydrogen Ion + PA(15:0/16:0) => CDP-DG(15:0/16:0) + Pyrophosphate; catalysed by Phosphatidate cytidylyltransferase (CDS1, TAM41); EC 2.7.7.41
7. CDP-DG(15:0/16:0) + Glycerol 3-phosphate => Cytidine monophosphate + PGP(15:0/16:0) + Hydrogen Ion; catalysed by CDP-diacylglycerol--glycerol-3-phosphate 3-phosphatidyltransferase (PGS1); EC 2.7.8.5
8. PGP(15:0/16:0) + Water => PG(15:0/16:0) + Phosphate; catalysed by Phosphatidylglycerophosphatase GEP4, mitochondrial (GEP4); EC 3.1.3.27
9. PG(15:0/16:0) + CDP-DG(16:0/25:1(11Z)) => Cytidine monophosphate + Hydrogen Ion + CL(15:0/16:0/16:0/25:1(11Z)); catalysed by Cardiolipin synthase (CMP-forming) (CRD1); EC 2.7.8.41
10. CL(15:0/16:0/16:0/25:1(11Z)) => CL(15:0/16:0/16:0/25:1(11Z)) (the change is not specified)
11. CL(15:0/16:0/16:0/25:1(11Z)) => 1-MLCL(0:0/15:0/16:0/16:0); catalysed by lipase Cldp1 (CENPK1137D_3078)
12. 1-MLCL(0:0/15:0/16:0/16:0) => 2-MLCL(15:0/16:0/16:0/0:0)
13. 2-MLCL(15:0/16:0/16:0/0:0) => 2-MLCL(15:0/16:0/16:0/0:0) (the change is not specified)
14. 2-MLCL(15:0/16:0/16:0/0:0) => CL(15:0/16:0/16:0/25:1(11Z)); catalysed by transacylase Taz1p (CENPK1137D_1833)

## Proteins
Glycerol-3-phosphate O-acyltransferase 2 (GPT2, P36148); Glycerol-3-phosphate O-acyltransferase 1 (SCT1, P32784); acyl-CoA:lyso-phospholipid acyltransferase (ALE1, Q08548); Probable 1-acyl-sn-glycerol-3-phosphate acyltransferase (SLC1, P33333); Lipase 4 (TGL4, P36165); Lysophosphatidic acid:oleoyl-CoA acyltransferase 1 (LOA1, Q06508); Lipase 5 (TGL5, Q12043); CDP-diacylglycerol--glycerol-3-phosphate 3-phosphatidyltransferase (PGS1, P25578); Phosphatidate cytidylyltransferase, mitochondrial (TAM41, P53230); Phosphatidylglycerophosphatase GEP4, mitochondrial (GEP4, P38812); Protein UPS1, mitochondrial (UPS1, Q05776); Mitochondrial distribution and morphology protein 34 (MDM34, P53083); Phosphatidate cytidylyltransferase (CDS1, P38221); Mitochondrial distribution and morphology protein 35 (MDM35, O60200); Maintenance of mitochondrial morphology protein 1 (MMM1, P41800); Mitochondrial distribution and morphology protein 10 (MDM10, P18409); Mitochondrial distribution and morphology protein 12 (MDM12, Q92328); Cardiolipin synthase (CMP-forming) (CRD1, Q07560); lipase Cldp1 (CENPK1137D_3078, N1P9W4); transacylase Taz1p (CENPK1137D_1833, N1NWI7)

## Metabolites
(2E)-Hexadecenoyl-CoA; 1-MLCL(0:0/15:0/16:0/16:0); 1-palmitoylglycerol 3-phosphate; 2-MLCL(15:0/16:0/16:0/0:0); CDP-DG(15:0/16:0); CDP-DG(16:0/25:1(11Z)); CL(15:0/16:0/16:0/25:1(11Z)); Coenzyme A; Cytidine monophosphate; Cytidine triphosphate; Glycerol 3-phosphate; Glycerone phosphate; Hydrogen Ion; NADP; NADPH; PA(15:0/16:0); PG(15:0/16:0); PGP(15:0/16:0); Palmityl-CoA; Phosphate; Pyrophosphate; Water

## References
PMID 8196651, PMID 7961476, PMID 15210723, PMID 7476212, PMID 8789261, PMID 9169874, PMID 11544256, PMID 8196765, PMID 24374639, PMID 7608137, PMID 1332308, PMID 8972579, PMID 8203164

Pathway: Cardiolipin Biosynthesis CL(15:0/16:0/16:0/25:1(11Z)) (SMP0010883, PW011741)